Glycerolipid metabolism - Escherichia coli O25b:K100:H4-ST131 EC958 (UPEC)
KEGG pathway ecos00561
Organism: Escherichia coli O25b:K100:H4-ST131 EC958 (UPEC) (Prokaryotes > Bacteria > Enterobacteria > Escherichia)
Genes are placed on KEGG's reference pathway by orthology. The organism may not use every step.
Class: Metabolism > Lipid metabolism

[Reactions]
* sn-Glycerol 3-phosphate => 1-Acyl-sn-glycerol 3-phosphate. sn-Glycerol 3-phosphate + Acyl-CoA <=> 1-Acyl-sn-glycerol 3-phosphate + CoA (R00851, EC 2.3.1.15). Catalysed by glycerol-3-phosphate O-acyltransferase: plsB (EC958_4497).
* 1-Acyl-sn-glycerol 3-phosphate => Phosphatidate. Phosphatidate + CoA <=> 1-Acyl-sn-glycerol 3-phosphate + Acyl-CoA (R02241, EC 2.3.1.51). Catalysed by 1-acyl-sn-glycerol-3-phosphate acyltransferase: plsC (EC958_3416).
* Glycerol => sn-Glycerol 3-phosphate. ATP + Glycerol <=> ADP + sn-Glycerol 3-phosphate (R00847, EC 2.7.1.30). Catalysed by glycerol kinase: EC958_0697, glpK (EC958_4411).
* Acyl phosphate + sn-Glycerol 3-phosphate => 1-Acyl-sn-glycerol 3-phosphate. Acyl phosphate + sn-Glycerol 3-phosphate <=> 1-Acyl-sn-glycerol 3-phosphate + Orthophosphate (R12241, EC 2.3.1.275). Catalysed by acyl phosphate:glycerol-3-phosphate acyltransferase: ygiH (EC958_3464).
* 1,2-Diacyl-sn-glycerol => Phosphatidate. ATP + 1,2-Diacyl-sn-glycerol <=> ADP + Phosphatidate (R02240, EC 2.7.1.107). Catalysed by diacylglycerol kinase (ATP): dgkA (EC958_4498).
* Digalactosyl-diacylglycerol => 1,2-Diacyl-3-beta-D-galactosyl-sn-glycerol. Digalactosyl-diacylglycerol + H2O <=> 1,2-Diacyl-3-beta-D-galactosyl-sn-glycerol + D-Galactose (R04470, EC 3.2.1.22). Catalysed by alpha-galactosidase: melA (EC958_4599).
* Glycerol <=> Glycerone. Glycerol + NAD+ <=> Glycerone + NADH + H+ (R01034, EC 1.1.1.6). Catalysed by glycerol dehydrogenase: gldA (EC958_4432).
* Glycerone => Glycerone phosphate. Phosphoenolpyruvate + Glycerone <=> Pyruvate + Glycerone phosphate (R01012, EC 2.7.1.121). Catalysed by phosphoenolpyruvate---glycerone phosphotransferase subunit DhaK: ycgT (EC958_1444); phosphoenolpyruvate---glycerone phosphotransferase subunit DhaL: ycgS (EC958_1443); phosphoenolpyruvate---glycerone phosphotransferase subunit DhaM: ycgC (EC958_1442).
* D-Glycerate => 2-Phospho-D-glycerate. D-Glycerate + ATP <=> 2-Phospho-D-glycerate + ADP (R08572, EC 2.7.1.165). Catalysed by glycerate 2-kinase: ybbZ (EC958_0652), yhaD (EC958_3525).
* Glycerol <=> D-Glyceraldehyde. Glycerol + NADP+ <=> D-Glyceraldehyde + NADPH + H+ (R01041, EC 1.1.1.2). Catalysed by alcohol dehydrogenase (NADP+): yahK (EC958_0476).
* Acyl-[acyl-carrier protein] => Acyl phosphate. Acyl-[acyl-carrier protein] + Orthophosphate <=> Acyl phosphate + Acyl-carrier protein (R12240, EC 2.3.1.274). Catalysed by phosphate acyltransferase: plsX (EC958_1286).
